One subsystem of LIHC (SysBioChalmers/EnzymeConstrained_humanModels), a genome-scale metabolic model of Homo sapiens: 44 reactions and 54 genes.

1. HMR_4111, EC 1.1.1.42
   H+ + oxalosuccinate => AKG + CO2  (cytosol)
   Genes: IDH1 or IDH2
   Evidence: PMID 16489927, 9866202

2. HMR_4112, EC 1.1.1.42
   H+ + oxalosuccinate => AKG + CO2  (mitochondria)
   Genes: IDH1 or IDH2
   Evidence: PMID 16489927, 9866202

3. HMR_4209, EC 1.2.4.2
   AKG + H+ + thiamin-PP => 3-carboxy-1-hydroxypropyl-ThPP + CO2  (mitochondria)
   Genes: OGDH or DHTKD1 or OGDHL
   Evidence: PMID 10676873, 3207422

4. HMR_6413, EC 1.2.4.2
   3-carboxy-1-hydroxypropyl-ThPP + lipoamide => S-succinyldihydrolipoamide + thiamin-PP  (mitochondria)
   Genes: OGDH or DHTKD1 or OGDHL
   Evidence: PMID 10676873

5. HMR_6414, EC 2.3.1.61
   CoA + S-succinyldihydrolipoamide <=> dihydrolipoamide + succinyl-CoA  (mitochondria)
   Genes: DLST
   Evidence: PMID 8076640, 9620315

6. HMR_3787, EC 2.8.3.5
   acetoacetate + succinyl-CoA => acetoacetyl-CoA + succinate  (mitochondria)
   Genes: OXCT1 or OXCT2
   Evidence: PMID 8751852

7. HMR_4147, EC 6.2.1.4
   CoA + GTP + succinate <=> GDP + Pi + succinyl-CoA  (mitochondria)
   Genes: (SUCLG1 and SUCLG2) or (SUCLA2 and SUCLG1)
   Evidence: PMID 2943604, 3422742, 3956747, 9765291

8. HMR_4152, EC 6.2.1.5
   ADP + Pi + succinyl-CoA <=> ATP + CoA + succinate  (mitochondria)
   Genes: (SUCLG1 and SUCLG2) or (SUCLA2 and SUCLG1)
   Evidence: PMID 2943604, 3956747, 9765291

9. HMR_4652, EC 1.3.5.1
   fumarate + ubiquinol <=> succinate + ubiquinone  (mitochondria)
   Genes: SDHA and SDHB and SDHC and SDHD
   Evidence: PMID 2843227

10. HMR_8743, EC 1.3.5.1
   FADH2 + fumarate <=> FAD + succinate  (mitochondria)
   Genes: SDHA and SDHB and SDHC and SDHD

11. HMR_5297, EC 1.2.4.2
   AKG + CoA + NAD+ => CO2 + NADH + succinyl-CoA  (mitochondria)
   Genes: DLD or OGDH or PDHX or DLST or DHTKD1 or OGDHL
   Evidence: PMID 18004749, 18206986, 3207422

12. HMR_6411, EC 1.2.4.2
   AKG + H+ + lipoamide => CO2 + S-succinyldihydrolipoamide  (mitochondria)
   Genes: OGDH or DHTKD1 or OGDHL
   Evidence: PMID 10676873

13. HMR_4113, EC 1.1.1.42
   H+ + oxalosuccinate => AKG + CO2  (peroxisome)
   Genes: IDH1 or IDH2
   Evidence: PMID 16489927, 9866202

14. HMR_4149, EC 2.3.3.8
   ATP + citrate + CoA => acetyl-CoA + ADP + OAA + Pi  (cytosol)
   Genes: ACLY
   Evidence: PMID 1371749, 7417478

15. HMR_4139, EC 1.1.1.37
   H+ + NADH + OAA <=> malate + NAD+  (cytosol)
   Genes: MDH1 or MDH1B
   Evidence: PMID 6625603, 7305925

16. HMR_4408, EC 4.2.1.2
   fumarate + H2O <=> malate  (cytosol)
   Genes: FH
   Evidence: PMID 7287666

17. HMR_4410, EC 4.2.1.2
   fumarate + H2O <=> malate  (mitochondria)
   Genes: FH
   Evidence: PMID 7287666

18. HMR_4141, EC 1.1.1.37
   H+ + NADH + OAA <=> malate + NAD+  (mitochondria)
   Genes: MDH2
   Evidence: PMID 6625603, 7305925

19. HMR_4454, EC 4.2.1.3
   citrate <=> isocitrate  (cytosol)
   Genes: ACO1 or IREB2
   Evidence: PMID 15263083, 16511074

20. HMR_0710, EC 1.1.1.42
   isocitrate + NADP+ => AKG + CO2 + NADPH  (cytosol)
   Genes: IDH1 or IDH2
   Evidence: PMID 10521434, 15173171

21. HMR_4585, EC 1.1.1.42
   H+ + NADPH + oxalosuccinate <=> isocitrate + NADP+  (cytosol)
   Genes: IDH1 or IDH2
   Evidence: PMID 10521434, 16489927, 9866202

22. HMR_4458, EC 4.2.1.3
   cis-aconitate + H2O <=> citrate  (mitochondria)
   Genes: ACO2 or ACO1
   Evidence: PMID 15263083, 16511074

23. HMR_4145, EC 2.3.3.1, 2.3.3.3
   citrate + CoA + H+ <=> acetyl-CoA + H2O + OAA  (mitochondria)
   Genes: CS
   Evidence: PMID 12549038

24. HMR_4456, EC 4.2.1.3
   citrate <=> isocitrate  (mitochondria)
   Genes: ACO2 or ACO1
   Evidence: PMID 15263083, 16511074

25. HMR_3957, EC 1.1.1.41
   isocitrate + NAD+ => AKG + CO2 + NADH  (mitochondria)
   Genes: IDH3G or IDH3B or IDH3A

26. HMR_3958, EC 1.1.1.42
   isocitrate + NADP+ => AKG + CO2 + NADPH  (mitochondria)
   Genes: IDH1 or IDH2

27. HMR_4586, EC 1.1.1.42
   H+ + NADPH + oxalosuccinate <=> isocitrate + NADP+  (mitochondria)
   Genes: IDH1 or IDH2
   Evidence: PMID 10521434, 16489927, 9866202

28. HMR_4588, EC 1.1.1.42
   H+ + NADH + oxalosuccinate <=> isocitrate + NAD+  (mitochondria)
   Genes: IDH1 or IDH2
   Evidence: PMID 10521434, 16489927, 18484410, 9866202

29. HMR_4589, EC 4.2.1.3
   cis-aconitate + H2O <=> isocitrate  (mitochondria)
   Genes: ACO2 or ACO1
   Evidence: PMID 15263083, 16511074

30. HMR_5294, EC 4.1.-.-
   citrate => acetate + OAA  (mitochondria)
   Genes: CLYBL
   Evidence: PMID 11741334

31. HMR_4465, EC 1.1.1.79, 1.1.1.81
   H+ + hydroxypyruvate + NADPH => glycerate + NADP+  (cytosol)
   Genes: GRHPR
   Evidence: PMID 2689175, 4835376, 8120891, 9463747

32. HMR_4587, EC 1.1.1.42
   H+ + NADPH + oxalosuccinate <=> isocitrate + NADP+  (peroxisome)
   Genes: IDH1 or IDH2
   Evidence: PMID 10521434, 16489927, 9866202

33. HMR_7706, EC 1.1.3.15
   glycolate + O2 => glyoxalate + H2O2  (peroxisome)
   Genes: HAO1 or HAO2

34. HMR_7704, EC 1.1.3.15
   glyoxalate + H2O + O2 => H+ + H2O2 + oxalate  (peroxisome)
   Genes: HAO1 or HAO2

35. HMR_8772, EC 2.7.1.3
   ATP + D-xylulose => ADP + D-xylulose-1-phosphate + H+  (cytosol)
   Genes: KHK

36. HMR_8773, EC 4.1.2.13
   D-xylulose-1-phosphate <=> DHAP + glycolaldehyde  (cytosol)
   Genes: ALDOC or ALDOB or ALDOA or LOC112694756

37. HMR_8775, EC 1.2.1.4, 1.2.1.5
   glycolaldehyde + H2O + NAD+ => glycolate + 2 H+ + NADH  (cytosol)
   Genes: ALDH3B1 or ALDH3A2 or ALDH3A1 or ALDH3B2 or ALDH9A1 or ALDH7A1 or ALDH1A3

38. HMR_8777
   H+ + hydroxypyruvate => CO2 + glycolaldehyde  (mitochondria)

39. HMR_8778, EC 1.2.1.3
   glycolaldehyde + H2O + NAD+ => glycolate + 2 H+ + NADH  (mitochondria)
   Genes: ALDH3A2 or ALDH2 or ALDH1B1 or ALDH9A1 or ALDH7A1

40. HMR_8779
   glyoxalate + H+ + NADPH => glycolate + NADP+  (mitochondria)
   Genes: GRHPR

41. HMR_8780, EC 1.1.1.27
   glyoxalate + H2O + NAD+ => 2 H+ + NADH + oxalate  (cytosol)
   Genes: LDHB or UEVLD or LDHC or LDHAL6A or LDHD or LDHAL6B

42. HMR_8782, EC 1.1.1.79, 1.1.1.81
   H+ + hydroxypyruvate + NADH => glycerate + NAD+  (cytosol)
   Genes: GRHPR

43. Hydroxypyruvate Reductase (NADH), EC 1.1.1.27
   3 H+ + 2 hydroxypyruvate + NADH => NAD+ + 2 (S)-Glycerate  (cytosol)
   Genes: (LDHB and LDHA) or LDHB or LDHA or LDHC or LDHAL6A or LDHD or LDHAL6B
   Evidence: PMID 14635115, 5635456

44. Citrate Lyase, EC 4.1.3.6
   citrate => acetate + OAA  (cytosol)
   Genes: CLYBL
   Evidence: PMID 11741334

Subsystem: Tricarboxylic acid cycle and glyoxylate/dicarboxylate metabolism